Peptidoglycan biosynthesis in Gardnerella vaginalis
Subsystem of 2702.466 (emmamglass/bacterialvaginosis_interactions), a genome-scale metabolic model of Gardnerella vaginalis. It holds 8 reactions and 5 genes.
The model file names no subsystems; reactions are grouped by the subsystem or pathway that their identifiers have in BiGG, VMH, KEGG or MetaCyc, so a group may be only a fragment of its pathway.
Identifiers like gvh:HMPREF9231_1087 are KEGG genes, often of other species, which seem to stand in for this genome's matching genes.

1. Udp-N-Acetylmuramoyl-L-Alanyl-D-Glutamyl-L-Lysine:Alanyl-D-Alanine Ligase (Adp-Forming) (rxn03140_c), EC 6.3.2.10
   UDP-N-acetylmuramoyl-L-alanyl-D-glutamyl-L-lysine + ATP + Ala-Ala <-> UDP-N-acetylmuramoyl-L-alanyl-D-glutamyl-L-lysyl-D-alanyl-D-alanine + ADP + Phosphate + H+  (cytosol)
   Genes: gvh:HMPREF9231_1087

2. Undecaprenyl-diphosphate phosphohydrolase (rxn03901_c), EC 3.6.1.27
   Bactoprenyl diphosphate + H2O -> Undecaprenylphosphate + Phosphate + 2 H+  (cytosol)
   Genes: lje:BUE77_02575

3. Udpmurac(Oyl-L-Ala-D-Gamma-Glu-L-Lys-D-Ala-D-Ala):Undecaprenyl-Phosphate Phospho-N-Acetylmuramoyl-Pentapeptide-Transferase (rxn03903_c), EC 2.7.8.13
   UDPMurAc(oyl-L-Ala-D-gamma-Glu-L-Lys-D-Ala-D-Ala) + Undecaprenylphosphate <-> MurAc(oyl-L-Ala-D-gamma-Glu-L-Lys-D-Ala-D-Ala)-diphospho- undecaprenol + UMP  (cytosol)
   Genes: gvh:HMPREF9231_1086

4. Udp-N-Acetylmuramoyl-L-Alanyl-Gamma-D-Glutamyl-Meso-2,6-Diaminopimeloyl-D-Alanyl-D-Alanine:Undecaprenyl-Phosphate Phospho-N-Acetylmuramoyl-Pentapeptide-Transferase (rxn03904_c), EC 2.7.8.13
   Undecaprenylphosphate + UDP-N-acetylmuramoyl-L-alanyl-D-glutamyl-6-carboxy-L-lysyl-D-alanyl- D-alanine <-> UMP + Undecaprenyl-diphospho-N-acetylmuramoyl-L-alanyl-D-glutamyl-meso-2-6-diaminopimeloyl-D-alanyl-D-alanine  (cytosol)
   Genes: gvh:HMPREF9231_1086

5. Udp-N-Acetyl-D-Glucosamine:Undecaprenyl-Diphospho-N-Acetylmuramoyl-L-Alanyl-Gamma-D-Glutamyl-Meso-2,6-Diaminopimeloyl-D-Alanyl-D-Alanine 4-Beta-N-Acetylglucosaminlytransferase (rxn03408_c), EC 2.4.1.227
   Undecaprenyl-diphospho-N-acetylmuramoyl-L-alanyl-D-glutamyl-meso-2-6-diaminopimeloyl-D-alanyl-D-alanine + UDP-N-acetylglucosamine <-> Undecaprenyl-diphospho-N-acetylmuramoyl--N-acetylglucosamine-L-ala-D-glu-meso-2-6-diaminopimeloyl-D-ala-D-ala + UDP  (cytosol)
   Genes: lxy:O159_16300 or gvh:HMPREF9231_1083

6. Udp-N-Acetyl-D-Glucosamine:N-Acetyl-Alpha-D-Muramyl(Oyl-L-Ala-Gamma-D-Glu-L-Lys-D-Ala-D-Ala)-Diphosphoundecaprenol 4-Beta-N-Acetylglucosaminlytransferase (rxn03933_c), EC 2.4.1.227
   MurAc(oyl-L-Ala-D-gamma-Glu-L-Lys-D-Ala-D-Ala)-diphospho- undecaprenol + UDP-N-acetylglucosamine <-> Undecaprenyl-diphospho-N-acetylmuramoyl-(N-acetylglucosamine)-L-alanyl-gamma-D-glutamyl-L-lysyl-D-alanyl-D-alanine + UDP  (cytosol)
   Genes: lxy:O159_16300 or gvh:HMPREF9231_1083

7. UDP-N-acetylmuramoyl-L-alanyl-D-glutamate:L-lysine ligase (rxn02010_c), EC 6.3.2.7
   ATP + L-Lysine + UDP-N-acetylmuramoyl-L-alanyl-D-glutamate -> UDP-N-acetylmuramoyl-L-alanyl-gamma-D-glutamyl-L-lysine + ADP + Phosphate + H+  (cytosol)

8. UDP-N-acetylmuramoyl-L-alanyl-D-glutamyl-L-lysine:alanyl-D-alanine (rxn03141_c), EC 6.3.2.10
   UDP-N-acetylmuramoyl-L-alanyl-gamma-D-glutamyl-L-lysine + ATP + Ala-Ala -> UDPMurAc(oyl-L-Ala-D-gamma-Glu-L-Lys-D-Ala-D-Ala) + ADP + Phosphate + H+  (cytosol)